Cardiolipin Biosynthesis CL(a-13:0/i-16:0/a-13:0/i-21:0)[rac] (SMP0567592)

Organism: Bos taurus
Category: Metabolite Pathway / Metabolic
Propagated by homology from SMP0439428

Reactions among these elements:
1. Dihydroxyacetone phosphate + NADH => Glycerol 3-phosphate + NAD; enzyme: Glycerol-3-phosphate dehydrogenase [NAD(+)], cytoplasmic (GPD1)
2. Anteisotridecanoyl-CoA + Glycerol 3-phosphate => Coenzyme A + LysoPA(a-13:0/0:0); enzyme: Glycerol-3-phosphate acyltransferase
3. LysoPA(a-13:0/0:0) + Isohexadecanoyl-CoA => PA(a-13:0/i-16:0) + Coenzyme A; enzyme: 1-Acyl-sn-glycerol-3-phosphate acyltransferase epsilon
4. Cytidine triphosphate + PA(a-13:0/i-16:0) => Pyrophosphate + CDP-DG(a-13:0/i-16:0); enzyme: Phosphatidate cytidylyltransferase 2
5. CDP-DG(a-13:0/i-16:0) + Glycerol 3-phosphate => PGP(a-13:0/i-16:0) + Cytidine monophosphate; enzyme: CDP-diacylglycerol--glycerol-3-phosphate 3-phosphatidyltransferase, mitochondrial

Proteins:
Glycerol-3-phosphate dehydrogenase [NAD(+)], cytoplasmic (GPD1, Q5EA88); Glycerol-3-phosphate dehydrogenase [NAD(+)], cytoplasmic (GPD1, Q2HJE6); Phosphatidate cytidylyltransferase 2 (CDS2, A0JNC1); CDP-diacylglycerol--glycerol-3-phosphate 3-phosphatidyltransferase, mitochondrial (PGS1, Q2KJ28); Glycerol-3-phosphate acyltransferase; 1-Acyl-sn-glycerol-3-phosphate acyltransferase epsilon; Phosphatidylglycerophosphatase and protein-tyrosine phosphatase 1; Cardiolipin synthase

Genes in the diagram:
GPAM, AGPAT4, PTPMT1, CRLS1

Metabolites:
Anteisotridecanoyl-CoA; CDP-DG(a-13:0/i-16:0); CDP-DG(a-13:0/i-21:0); Coenzyme A; Cytidine monophosphate; Cytidine triphosphate; Dihydroxyacetone phosphate; Glycerol 3-phosphate; Hydrogen Ion; Isohexadecanoyl-CoA; LysoPA(a-13:0/0:0); NAD; NADH; PA(a-13:0/i-16:0); PG(16:0/16:0); PGP(a-13:0/i-16:0); Phosphate; Pyrophosphate; Water

Summary:
Cardiolipin (CL) is an important component of the inner mitochondrial membrane where it constitutes about 20% of the total lipid composition. It is essential for the optimal function of numerous enzymes that are involved in mitochondrial energy metabolism (Wikipedia). Cardiolipin biosynthesis occurs mainly in the mitochondria, but there also exists an alternative synthesis route for CDP-diacylglycerol that takes place in the endoplasmic reticulum. This second route may supplement this pathway. All membrane-localized enzymes are coloured dark green in the image. First, dihydroxyacetone phosphate (or glycerone phosphate) from glycolysis is used by the cytosolic enzyme glycerol-3-phosphate dehydrogenase [NAD(+)] to synthesize sn-glycerol 3-phosphate. Second, the mitochondrial outer membrane enzyme glycerol-3-phosphate acyltransferase esterifies an acyl-group to the sn-1 position of sn-glycerol 3-phosphate to form 1-acyl-sn-glycerol 3-phosphate (lysophosphatidic acid or LPA). Third, the enzyme 1-acyl-sn-glycerol-3-phosphate acyltransferase converts LPA into phosphatidic acid (PA or 1,2-diacyl-sn-glycerol 3-phosphate) by esterifying an acyl-group to the sn-2 position of the glycerol backbone. PA is then transferred to the inner mitochondrial membrane to continue cardiolipin synthesis. Fourth, magnesium-dependent phosphatidate cytidylyltransferase catalyzes the conversion of PA into CDP-diacylglycerol. Fifth, CDP-diacylglycerol--glycerol-3-phosphate 3-phosphatidyltransferase synthesizes phosphatidylglycerophosphate (PGP). Sixth, phosphatidylglycerophosphatase and protein-tyrosine phosphatase dephosphorylates PGP to form phosphatidylglycerol (PG). Last, cardiolipin synthase catalyzes the synthesis of cardiolipin by transferring a phosphatidyl group from a second CDP-diacylglycerol to PG. It requires a divalent metal cation cofactor.

References:
PMID 16305752, PMID 16276094, PMID 19393038